EMBL GEMs Clostridium paraputrificum AGR2156: genome-scale metabolic model of Clostridium paraputrificum AGR2156
Built automatically with CarveMe from the RefSeq genome (Machado et al. 2018, PMID 30192979).

The model has 1332 reactions, 970 metabolites and 675 genes. Metabolites by compartment: cytosol 663, extracellular space 156, periplasm 151.
The model file names no subsystems; reactions are grouped by the subsystem or pathway that their identifiers have in BiGG, VMH, KEGG or MetaCyc, so a group may be only a fragment of its pathway.

Subsystems (reactions, genes):
- Exchange and demand reactions: 158, 0
- Glycerophospholipid metabolism: 107, 13
- Nucleotide Salvage Pathway: 96, 50
- Cell Envelope Biosynthesis: 96, 36
- Transport, Inner Membrane: 91, 40
- Cofactor and Prosthetic Group Biosynthesis: 88, 75
- Transport: 81, 102
- Alternate Carbon Metabolism: 71, 64
- Transport, Outer Membrane Porin: 63, 2
- Membrane Lipid Metabolism: 37, 12
- Transport, extracellular: 30, 20
- Inorganic Ion Transport and Metabolism: 25, 11
- Arginine and proline metabolism: 22, 19
- Purine and Pyrimidine Biosynthesis: 20, 23
- Tyrosine, Tryptophan, and Phenylalanine Metabolism: 20, 24
- Glycolysis / Gluconeogenesis: 18, 30
- Murein Recycling: 17, 8
- Valine, leucine, and isoleucine metabolism: 16, 12
- Reactions with no subsystem: 15, 13
- Methionine Metabolism: 14, 11
- Threonine and Lysine Metabolism: 13, 17
- Cysteine Metabolism: 11, 10
- Histidine metabolism: 11, 13
- Pentose phosphate pathway: 10, 11
- Folate Metabolism: 10, 7
- Transport, Outer Membrane: 7, 2
- Pyruvate metabolism: 7, 12
- Citric Acid Cycle: 7, 4
- Alanine and Aspartate Metabolism: 7, 10
- Aromatic Compound degradation: 7, 0
- Murein Biosynthesis: 7, 3
- Amino acids and related molecules: 6, 4
- Pyrimidine metabolism: 6, 6
- Galactose metabolism: 5, 4
- Amino Acid Metabolism: 5, 4
- Carbohydrates and related molecules: 5, 4
- Starch and sucrose metabolism: 5, 3
- 4 hydroxyphenylacetate catabolism: 5, 2
- Energy Metabolism: 5, 4
- Glycine and Serine Metabolism: 5, 9
- PHAs Metabolism: 4, 0
- Lipids: 4, 1
- Oxidative Phosphorylation: 4, 5
- Glutamate metabolism: 4, 7
- Anaplerotic Reactions: 4, 4
- Nitrogen metabolism: 4, 3
- Pentose and glucuronate interconversions: 3, 1
- Nucleotide Metabolism: 3, 3
- Glycerolipid metabolism: 3, 3
- ATP-driven transport: 3, 8
- Butanoate metabolism: 3, 2
- Pyrimidine catabolism: 3, 2
- Fatty Acid Metabolism: 3, 0
- Methylglyoxal Metabolism: 3, 5
- Fatty Acid Degradation: 2, 1
- Vitamins and Cofactor Biosynthesis: 2, 2
- Tryptophan metabolism: 2, 5
- Sulfur metabolism: 2, 0
- Alanine, aspartate and glutamate metabolism: 2, 2
- cyanophycin metabolism: 2, 2
- Purine metabolism: 2, 2
- Folate biosynthesis: 2, 2
- Tyrosine metabolism: 2, 1
- Membrane bioenergetics: 2, 1
- NAD Metabolism: 2, 3
- Biomass and maintenance functions: 2, 3
- Nitrate Reduction Pathway: 2, 6
- Aromatic Compounds Degradation, B Ketoadipate pathway: 1, 0
- Benzoate degradation: 1, 1
- Vitamins & Cofactor Biosynthesis: 1, 1
- Nucleotides and nucleic acids: 1, 1
- Thiamine metabolism: 1, 1
- IMP Biosynthesis: 1, 1
- Phenylalanine, tyrosine and tryptophan biosynthesis: 1, 2
- Urea cycle/amino group metabolism: 1, 1
- ARG transport: 1, 1
- Cellulose Metabolism: 1, 1
- Alternate Carbon and Nitrogen source, Amines and Polyamines Metabolism: 1, 1
- Secondary transporters: 1, 1
- Fructose and mannose metabolism: 1, 1
- Glyoxylate Metabolism: 1, 1
- Calvin cycle/Pentose phosphate pathway: 1, 1
- Nitrite metabolism: 1, 2
- Channel-type facilitator: 1, 2
- Laminarine Metabolism: 1, 1
- Photosynthesis: 1, 1
- Nicotinate and nicotinamide metabolism: 1, 1
- TCA cycle: 1, 1
- Central Metabolism: 1, 1
- Starch metabolism: 1, 1
- Raffinose Metabolism: 1, 2
- Glycogen and sucrose metabolism: 1, 1
- Oxidoreduction of electron transfer metabolites: 1, 0
- FUM transport: 1, 1
- Cofactor and Prosthetic Group Metabolism: 1, 2
- Aminosugar metabolism: 1, 2

Biomass reaction Biomass reaction: 0.000215957 10-Formyltetrahydrofolate + 0.497466 L-Alanine + 0.000215957 S-Adenosyl-L-methionine + 0.286451 L-Arginine + 0.233442 L-Asparagine + 0.233442 L-Aspartate + 52.4155 ATP + 0.00504062 Calcium + 0.00504062 Chloride + 0.000557809 Coenzyme A + 9.68419e-05 Co2+ + 0.129292 CTP + 0.000686609 Cu2+ + 0.0886878 L-Cysteine + 0.0253397 DATP + 0.0261638 DCTP + 0.0261638 DGTP + 0.0253397 DTTP + 0.000215957 Flavin adenine dinucleotide oxidized + 0.00650293 Fe2+ + 0.00756142 Fe3+ + 0.254849 L-Glutamine + 0.254849 L-Glutamate + 0.59329 Glycine + 0.208303 GTP + 47.0666 H2O + 0.0917461 L-Histidine + 0.281354 L-Isoleucine + 0.189029 Potassium + 0.436303 L-Leucine + 0.332324 L-Lysine + 0.148832 L-Methionine + 0.00840103 Magnesium + 0.000215957 5,10-Methylenetetrahydrofolate + 0.000669178 Mn2+ + 9.68419e-05 Menaquinol 8 + 0.00177318 Nicotinamide adenine dinucleotide + 0.000432883 Nicotinamide adenine dinucleotide phosphate + 0.179414 L-Phenylalanine + 0.214074 L-Proline + 0.000215957 Pyridoxal 5'-phosphate + 0.000215957 Riboflavin + 0.208977 L-Serine + 0.004201 Sulfate + 0.000215957 5,6,7,8-Tetrahydrofolate + 0.000215957 Thiamine diphosphate + 0.245675 L-Threonine + 0.0550478 L-Tryptophan + 0.133541 L-Tyrosine + 0.0968419 Undecaprenyl-diphospho-N-acetylmuramoyl-(N-acetylglucosamine)-L-ala-D-glu-meso-2,6-diaminopimeloyl-D-ala-D-ala + 0.139553 UTP + 0.409798 L-Valine + 0.000330231 Zinc => 52.2462 ADP + 52.2462 H+ + 52.242 Phosphate + 0.749462 Diphosphate